Base excision repair - Neisseria meningitidis alpha14 (cnl strain)
KEGG pathway nmi03410
Organism: Neisseria meningitidis alpha14 (cnl strain) (Prokaryotes > Bacteria > Betaproteobacteria > Neisseria)
The steps and any description are KEGG's general ones. This genome's genes are matched to them by orthology.
Class: Genetic Information Processing > Replication and repair

## Genes
* nth (NMO_0415): endonuclease III [K10773; EC 3.2.2.-, 4.2.99.18]
* ung (NMO_1028): uracil-DNA glycosylase [K03648; EC 3.2.2.27]
* mutY (NMO_1238): A/G-specific adenine glycosylase [K03575; EC 3.2.2.31]
* fpg (NMO_1136): Formamidopyrimidine-DNA glycosylase [K10563; EC 3.2.2.23, 4.2.99.18]
* tag (NMO_1491): DNA-3-methyladenine glycosylase I [K01246; EC 3.2.2.20]
* NMO_0293: putative uracil-DNA glycosylase [K21929; EC 3.2.2.27]
* NMO_0085: putative DNA repair endonuclease [K01142; EC 3.1.11.2]
* xthA (NMO_1644): exodeoxyribonuclease III [K01142; EC 3.1.11.2]
* polA (NMO_0191): DNA polymerase I [K02335; EC 2.7.7.7]
* recJ (NMO_0725): single-stranded-DNA-specific exonuclease [K07462; EC 3.1.-.-]
* ligA (NMO_0551): DNA ligase [K01972; EC 6.5.1.2]
